One subsystem of metacyc_16_0_correct_with_REVERSE (sthiele/pyasp), a genome-scale metabolic model of an organism or community that the file does not name: 4 reactions.
The model file names no subsystems; reactions are grouped by the subsystem or pathway that their identifiers have in BiGG, VMH, KEGG or MetaCyc, so a group may be only a fragment of its pathway.

reaction | equation | compartment | EC | gene rule | PMID
RXN-3588 | malonyldaidzin: C24H21O12 + H2O: H2O => H+: H + malonate: C3H2O4 + daidzin: C21H20O9 | CCO-CYTOSOL | - | - | -
RXN-3591 | daidzin: C21H20O9 + H2O: H2O => daidzein: C15H10O4 + beta-D-glucose: C6H12O6 | CCO-CYTOSOL | - | - | -
UDP-glucose:isoflavone 7-O-beta-D-glucosyltransferase | UDP-D-glucose: C15H22N2O17P2 + daidzein: C15H10O4 => H+: H + daidzin: C21H20O9 + UDP: C9H11N2O12P2 | CCO-CYTOSOL | - | - | -
malonyl-CoA:isoflavone-7-O-beta-D-glucoside 6"-O-malonyltransferase | daidzin: C21H20O9 + malonyl-CoA: C24H33N7O19P3S + ATP: C10H12N5O13P3 + H2O: H2O => H+: H + malonyldaidzin: C24H21O12 + coenzyme A: C21H32N7O16P3S + AMP: C10H12N5O7P + diphosphate: HO7P2 | CCO-CYTOSOL | - | - | -

Subsystem: daidzein conjugates interconversion